Murein Biosynthesis in an organism or community that the file does not name
Subsystem of P1_B11 (Mvgnu/glyclact), a genome-scale metabolic model of an organism or community that the file does not name. It holds 16 reactions and 9 genes.
The model file names no subsystems; reactions are grouped by the subsystem or pathway that their identifiers have in BiGG, VMH, KEGG or MetaCyc, so a group may be only a fragment of its pathway.

- N-Acetyl-D-mannosamine + H2O + Phosphoenolpyruvate <=> N-Acetylneuraminate + Phosphate in the cytosol. N-Acetylneuraminate pyruvate-lyase (EC 2.5.1.56), no gene assigned. Rhea 19273, 19274; KEGG R01804; MetaNetX MNXR95297.
- 2 Undecaprenyl-diphospho-N-acetylmuramoyl-(N-acetylglucosamine)-L-ala-D-glu-meso-2,6-diaminopimeloyl-D-ala-D-ala [cytosol] => 2 H+ [cytosol] + Two linked disacharide pentapeptide murein units (uncrosslinked, middle of chain) [periplasm] + 2 Undecaprenyl diphosphate [cytosol]. Murein polymerizing transglycosylase, encoded by MHIAMECG_00595 or MHIAMECG_02715 or MHIAMECG_02719. MetaNetX MNXR143249.
- Two linked disacharide pentapeptide murein units (uncrosslinked, middle of chain) => D-Alanine + Two disacharide linked murein units, pentapeptide crosslinked tetrapeptide (A2pm->D-ala) (middle of chain) in the periplasm. Murein crosslinking transpeptidase 1A:(A2pm->D-ala) (periplasm), encoded by MHIAMECG_00241. MetaNetX MNXR101426.
- H2O + Two disacharide linked murein units, pentapeptide crosslinked tetrapeptide (A2pm->D-ala) (middle of chain) => D-Alanine + Two disacharide linked murein units, tetrapeptide corsslinked tetrapeptide (A2pm->D-ala) (middle of chain) in the periplasm. Murein D,D-carboxypeptidase (murein5px4p) (periplasm) (EC 3.4.16.4), encoded by MHIAMECG_04313 or MHIAMECG_04351 or MHIAMECG_04379. MetaNetX MNXR143206.
- H2O + Two disacharide linked murein units, pentapeptide crosslinked tetrapeptide (A2pm->D-ala) (middle of chain) => D-Alanyl-D-alanine + Two disacharide linked murein units, tripeptide crosslinked tetrapeptide (A2pm->D-ala) (middle of chain) in the periplasm. Murein L,D-carboxypeptidase (murein5px4p) (periplasm) (EC 3.4.17.13), encoded by MHIAMECG_00021 or MHIAMECG_02373. MetaNetX MNXR143237.
- Two linked disacharide pentapeptide murein units (uncrosslinked, middle of chain) => D-Alanyl-D-alanine + Two disacharide linked murein units, pentapeptide corsslinked tripeptide (A2pm->A2pm) (middle of chain) in the periplasm. Murein crosslinking transpeptidase 1B:(A2pm->A2pm) (periplasm), encoded by MHIAMECG_00241 or MHIAMECG_02373. MetaNetX MNXR143204.
- H2O + Two disacharide linked murein units, pentapeptide corsslinked tripeptide (A2pm->A2pm) (middle of chain) => D-Alanyl-D-alanine + Two disacharide linked murein units, tripeptide crosslinked tripeptide (A2pm->A2pm) (middle of chain) in the periplasm. Murein L,D-carboxypeptidase (murein5px3p) (periplasm) (EC 3.4.17.13), encoded by MHIAMECG_00021 or MHIAMECG_02373. MetaNetX MNXR143241.
- H2O + Two linked disacharide pentapeptide murein units (uncrosslinked, middle of chain) => D-Alanine + Two linked disacharide pentapeptide and tetrapeptide murein units (uncrosslinked, middle of chain) in the periplasm. Murein D,D-carboxypeptidase (murein5p5p) (periplasm) (EC 3.4.16.4), encoded by MHIAMECG_04313 or MHIAMECG_04351 or MHIAMECG_04379. MetaNetX MNXR101431.
- H2O + Two linked disacharide pentapeptide and tetrapeptide murein units (uncrosslinked, middle of chain) => D-Alanine + Two linked disacharide tetrapeptide murein units (uncrosslinked, middle of chain) in the periplasm. Murein D,D-carboxypeptidase (murein5p4p) (periplasm) (EC 3.4.16.4), encoded by MHIAMECG_04313 or MHIAMECG_04351 or MHIAMECG_04379. MetaNetX MNXR143208.
- H2O + Two linked disacharide tetrapeptide murein units (uncrosslinked, middle of chain) => D-Alanine + Two linked disacharide tetrapeptide and tripeptide murein units (uncrosslinked, middle of chain) in the periplasm. Murein L,D-carboxypeptidase (murein4p4p) (periplasm) (EC 3.4.17.13), encoded by MHIAMECG_00021 or MHIAMECG_02373. MetaNetX MNXR143238.
- H2O + Two linked disacharide tetrapeptide and tripeptide murein units (uncrosslinked, middle of chain) => D-Alanine + Two linked disacharide tripeptide murein units (uncrosslinked, middle of chain) in the periplasm. Murein L,D-carboxypeptidase (murein4p3p) (periplasm) (EC 3.4.17.13), encoded by MHIAMECG_00021 or MHIAMECG_02373. MetaNetX MNXR143240.
- H2O + Two linked disacharide pentapeptide murein units (uncrosslinked, middle of chain) => D-Alanyl-D-alanine + Two linked disacharide pentapeptide and tripeptide murein units (uncrosslinked, middle of chain) in the periplasm. Murein L,D-carboxypeptidase (murein5p5p) (periplasm) (EC 3.4.17.13), encoded by MHIAMECG_00021 or MHIAMECG_02373. MetaNetX MNXR143239.
- H2O + Two linked disacharide pentapeptide and tripeptide murein units (uncrosslinked, middle of chain) => D-Alanine + Two linked disacharide tetrapeptide and tripeptide murein units (uncrosslinked, middle of chain) in the periplasm. Murein D,D-carboxypeptidase (murein5p3p) (periplasm) (EC 3.4.16.4), encoded by MHIAMECG_04313 or MHIAMECG_04351 or MHIAMECG_04379. MetaNetX MNXR143209.
- Two linked disacharide pentapeptide murein units (uncrosslinked, middle of chain) [periplasm] + Undecaprenyl-diphospho-N-acetylmuramoyl-(N-acetylglucosamine)-L-ala-D-glu-meso-2,6-diaminopimeloyl-D-ala-D-ala [cytosol] => H+ [cytosol] + Three linked disacharide pentapeptide murein units (uncrosslinked, middle of chain) [periplasm] + Undecaprenyl diphosphate [cytosol]. Murein polymerizing transglycosylase 2 (three linked units), encoded by MHIAMECG_02715. MetaNetX MNXR143250.
- Three linked disacharide pentapeptide murein units (uncrosslinked, middle of chain) => 2 D-Alanine + Three disacharide linked murein units (pentapeptide crosslinked tetrapeptide (A2pm->D-ala) tetrapeptide corsslinked tetrapeptide (A2pm->D-ala)) (middle of chain) in the periplasm. Murein crosslinking transpeptidase 1A:(A2pm->D-ala) (periplasm), encoded by MHIAMECG_00241. MetaNetX MNXR143205.
- H2O + Three disacharide linked murein units (pentapeptide crosslinked tetrapeptide (A2pm->D-ala) tetrapeptide corsslinked tetrapeptide (A2pm->D-ala)) (middle of chain) => D-Alanine + Three disacharide linked murein units (tetrapeptide crosslinked tetrapeptide (A2pm->D-ala) & tetrapeptide corsslinked tetrapeptide (A2pm->D-ala)) (middle of chain) in the periplasm. Murein D,D-carboxypeptidase (murein5px4px4p) (periplasm) (EC 3.4.16.4), encoded by MHIAMECG_04313 or MHIAMECG_04351 or MHIAMECG_04379. MetaNetX MNXR143207.

Genes: MHIAMECG_00241, MHIAMECG_02373, MHIAMECG_04313, MHIAMECG_04351, MHIAMECG_04379, MHIAMECG_00021, MHIAMECG_00595, MHIAMECG_02715, MHIAMECG_02719